superpathway of glycol metabolism and degradation in an organism or community that the file does not name
Subsystem of Model Exported from COBRA Toolbox (duartetorreserick/Genome-scale_metabolic_reconstruction), a genome-scale metabolic model of an organism or community that the file does not name. It holds 3 reactions and 5 genes.
The model file names no subsystems; reactions are grouped by the subsystem or pathway that their identifiers have in BiGG, VMH, KEGG or MetaCyc, so a group may be only a fragment of its pathway.

reaction | equation | compartment | EC | gene rule | PMID
RXN0-5289: (R)-Glycerate:NAD+ oxidoreductase | NAD+ + (R)-glycerate ⇌ H+ + NADH + tartronate semialdehyde | cytosol | 1.1.1.- | G_PHVUL.002G249900 or G_PHVUL.002G308500 | -
GLYCOLATEDEHYDRO-RXN: Glycolate dehydrogenase | glycolate + an oxidized electron carrier ⇌ a reduced two electron carrier + glyoxylate | cytosol | 1.1.99.14 | G_PHVUL.001G199000 | -
MALSYN-RXN: L-Malate glyoxylate-lyase (CoA-acetylating) | H2O + acetyl-CoA + glyoxylate → H+ + CoA + (S)-malate | cytosol | 2.3.3.9 | G_PHVUL.003G209101 or G_PHVUL.003G209200 | -

Genes: G_PHVUL.002G249900, G_PHVUL.002G308500, G_PHVUL.003G209101, G_PHVUL.003G209200, G_PHVUL.001G199000